Leptolyngbya_sp.O-77 (paromita98/RECONSTRUCTION-OF-GENOME-SCALE-METABOLIC-MODEL): FOLATE-SYN-GS1
Organism: an organism or community that the file does not name
21 reactions and 5 genes.

1. GTP 7,8-8,9-dihydrolase (rxn00299_c0), EC 3.5.4.16
   H2O + GTP → 2 H+ + Formate + 7,8-Dihydroneopterin 3'-triphosphate  (cytosol)
   Genes: NZ_AP017367_1_1450200_1449658

2. formamidopyrimidine nucleoside triphosphate amidohydrolase (rxn03419_c0), EC 3.5.4.16
   H2O + Formamidopyrimidine nucleoside triphosphate ⇌ H+ + Formate + 2,5-Diaminopyrimidine nucleoside triphosphate  (cytosol)
   Genes: NZ_AP017367_1_1450200_1449658

3. 2,5-Diaminopyrimidine nucleoside triphosphate mutase (rxn03421_c0), EC 3.5.4.16
   2,5-Diaminopyrimidine nucleoside triphosphate ⇌ 2,5-Diamino-6-(5'-triphosphoryl-3',4'-trihydroxy-2'-oxopentyl)- amino-4-oxopyrimidine  (cytosol)
   Genes: NZ_AP017367_1_1450200_1449658

4. 2-Amino-4-hydroxy-6-(erythro-1,2,3-trihydroxypropyl) dihydropteridine triphosphate hydrolase (rxn03174_c0), EC 3.5.4.16
   2,5-Diamino-6-(5'-triphosphoryl-3',4'-trihydroxy-2'-oxopentyl)- amino-4-oxopyrimidine → H2O + 7,8-Dihydroneopterin 3'-triphosphate  (cytosol)
   Genes: NZ_AP017367_1_1450200_1449658

5. 2-Amino-4-hydroxy-6-(erythro-1,2,3-trihydroxypropyl) dihydropteridine triphosphate phosphohydrolase (alkaline optimum) (rxn03167_c0), EC 3.1.3.2, 3.1.3.1
   3 H2O + 7,8-Dihydroneopterin 3'-triphosphate → 3 Phosphate + 2 H+ + Dihydroneopterin  (cytosol)
   Genes: NZ_AP017367_1_605234_607021

6. 2-amino-4-hydroxy-6-(D-erythro-1,2,3-trihydroxypropyl)-7,8-dihydropteridine glycolaldehyde-lyase (rxn02504_c0), EC 4.1.2.25
   Dihydroneopterin → Glycolaldehyde + 6-hydroxymethyl dihydropterin  (cytosol)

7. 2-amino-4-hydroxy-6-hydroxymethyl-7,8-dihydropteridine:4-aminobenzoate 2-amino-4-hydroxydihydropteridine-6-methenyltransferase (rxn02200_c0), EC 2.5.1.15
   ABEE + 6-hydroxymethyl dihydropterin → H2O + Dihydropteroate  (cytosol)
   Genes: NZ_AP017367_1_2457854_2457039

8. 7,8-dihydropteroate:L-glutamate ligase (ADP-forming) (rxn01603_c0), EC 6.3.2.12
   ATP + L-Glutamate + Dihydropteroate → Phosphate + H+ + ADP + Dihydrofolate  (cytosol)
   Genes: NZ_AP017367_1_3730760_3732205

9. 5,6,7,8-Tetrahydrofolate:NAD+ oxidoreductase (rxn00684_c0), EC 1.5.1.3, 1.5.1.4
   NAD + Tetrahydrofolate ⇌ H+ + NADH + Dihydrofolate  (cytosol)
   Genes: NZ_AP017367_1_1854029_1852440

10. 5,6,7,8-Tetrahydrofolate:NADP+ oxidoreductase (rxn00686_c0), EC 1.5.1.3, 1.5.1.4
   NADP + Tetrahydrofolate ⇌ H+ + NADPH + Dihydrofolate  (cytosol)
   Genes: NZ_AP017367_1_1854029_1852440

11. Dihydrofolate:NAD+ oxidoreductase (rxn01601_c0), EC 1.5.1.3, 1.5.1.4
   NAD + Dihydrofolate ⇌ H+ + NADH + Folate  (cytosol)
   Genes: NZ_AP017367_1_1854029_1852440

12. Dihydrofolate:NADP+ oxidoreductase (rxn01602_c0), EC 1.5.1.3, 1.5.1.4
   H+ + NADPH + Folate → NADP + Dihydrofolate  (cytosol)
   Genes: NZ_AP017367_1_1854029_1852440

13. 5,6,7,8-tetrahydrofolate:NADP+ oxidoreductase (rxn12649_c0), EC 1.5.1.3, 1.5.1.4
   2 H+ + 2 NADPH + Folate → 2 NADP + Tetrahydrofolate  (cytosol)
   Genes: NZ_AP017367_1_1854029_1852440

14. 5,6,7,8-Tetrahydrofolate:NAD+ oxidoreductase (rxn14120_c0), EC 1.5.1.3, 1.5.1.4
   2 H+ + 2 NADH + Folate → 2 NAD + Tetrahydrofolate  (cytosol)
   Genes: NZ_AP017367_1_1854029_1852440

15. GTP 8,9-hydrolase (rxn00302_c0), EC 3.5.4.16
   H2O + GTP → H+ + Formamidopyrimidine nucleoside triphosphate  (cytosol)
   Genes: NZ_AP017367_1_1450200_1449658

16. Glycerone phosphate phosphohydrolase (alkaline optimum) (rxn00743_c0), EC 3.1.3.2
   H2O + Glycerone-phosphate → Phosphate + Glycerone  (cytosol)
   Genes: NZ_AP017367_1_605234_607021

17. 10-Formyltetrahydrofolate:L-glutamate ligase (ADP-forming) (rxn01210_c0), EC 6.3.2.12
   ATP + L-Glutamate + 10-Formyltetrahydrofolate → Phosphate + H+ + ADP + 10-Formyl-THF-L-glutamate  (cytosol)
   Genes: NZ_AP017367_1_3730760_3732205

18. thiamin monophosphate phosphohydrolase (rxn01539_c0), EC 3.1.3.2
   H2O + Thiamine phosphate → Phosphate + Thiamin  (cytosol)
   Genes: NZ_AP017367_1_605234_607021

19. 4-Nitrophenyl phosphate phosphohydrolase (rxn02166_c0), EC 3.1.3.2
   H2O + 4-Nitrophenyl phosphate → Phosphate + PNP  (cytosol)
   Genes: NZ_AP017367_1_605234_607021

20. 2-amino-4-hydroxy-6-hydroxymethyl-7,8-dihydropteridine-diphosphate:4-aminobenzoate 2-amino-4-hydroxydihydropteridine-6-methenyltransferase (rxn02201_c0), EC 2.5.1.15
   ABEE + 2-Amino-4-hydroxy-6-hydroxymethyl-7-8-dihydropteridinediphosphate → PPi + H+ + Dihydropteroate  (cytosol)
   Genes: NZ_AP017367_1_2457854_2457039

21. alkaline phosphatase (rxn25123_c0), EC 3.1.3.2, 3.1.3.1
   H2O + ethylphosphate → Phosphate + Ethanol  (cytosol)
   Genes: NZ_AP017367_1_605234_607021